Pathway: Purine metabolism - Staphylococcus aureus subsp. aureus ED133
KEGG pathway sue00230
Organism: Staphylococcus aureus subsp. aureus ED133 (Prokaryotes > Bacteria > Bacilli > Staphylococcus)
Genes are placed on KEGG's reference pathway by orthology. The organism may not use every step.
Class: Metabolism > Nucleotide metabolism

[Guanine ribonucleotide biosynthesis, IMP => GDP,GTP (module M00050, complete in this genome)]
1. IMP => Xanthosine 5'-phosphate. IMP + NAD+ + H2O <=> Xanthosine 5'-phosphate + NADH + H+ (R01130, EC 1.1.1.205). Catalysed by IMP dehydrogenase: guaB (SAOV_0412).
2. Xanthosine 5'-phosphate => GMP. ATP + Xanthosine 5'-phosphate + Ammonia <=> AMP + Diphosphate + GMP (R01230, EC 6.3.5.2). Catalysed by GMP synthase (glutamine-hydrolysing): guaA (SAOV_0413). Alternatively: ATP + Xanthosine 5'-phosphate + L-Glutamine + H2O <=> AMP + Diphosphate + GMP + L-Glutamate (R01231, EC 6.3.5.2). Catalysed by GMP synthase (glutamine-hydrolysing): guaA.
3. GMP <=> GDP. ATP + GMP <=> ADP + GDP (R00332, EC 2.7.4.8). Catalysed by guanylate kinase: gmk (SAOV_1212).
4. GDP <=> GTP. ATP + GDP <=> ADP + GTP (R00330, EC 2.7.4.6). Catalysed by nucleoside-diphosphate kinase: SAOV_1475.

[Adenine ribonucleotide biosynthesis, IMP => ADP,ATP (module M00049, complete in this genome)]
1. IMP => N6-(1,2-Dicarboxyethyl)-AMP. GTP + IMP + L-Aspartate <=> GDP + Orthophosphate + N6-(1,2-Dicarboxyethyl)-AMP (R01135, EC 6.3.4.4). Catalysed by adenylosuccinate synthase: purA (SAOV_0017).
2. N6-(1,2-Dicarboxyethyl)-AMP => AMP. N6-(1,2-Dicarboxyethyl)-AMP <=> Fumarate + AMP (R01083, EC 4.3.2.2). Catalysed by adenylosuccinate lyase: purB (SAOV_2010).
3. AMP <=> ADP. ATP + AMP <=> 2 ADP (R00127, EC 2.7.4.3). Catalysed by adenylate kinase: SAOV_2266c.
4. ADP <=> ATP. ATP + NDP <=> ADP + Nucleoside triphosphate (R00331, EC 2.7.4.6). Catalysed by nucleoside-diphosphate kinase: SAOV_1475.

[Deoxyribonucleotide biosynthesis, ADP/GDP/CDP/UDP => dATP/dGTP/dCTP/dUTP (module M00053, complete in this genome)]
1. ADP => dADP. dADP + Thioredoxin disulfide + H2O <=> Thioredoxin + ADP (R02017, EC 1.17.4.1). Catalysed by ribonucleoside-diphosphate reductase alpha chain: SAOV_0767; ribonucleoside-diphosphate reductase beta chain: nrdF (SAOV_0768).
2. dADP <=> dATP. ATP + dADP <=> ADP + dATP (R01137, EC 2.7.4.6). Catalysed by nucleoside-diphosphate kinase: SAOV_1475.
3. New starting compound: GDP => dGDP. dGDP + Thioredoxin disulfide + H2O <=> GDP + Thioredoxin (R02019, EC 1.17.4.1). Catalysed by ribonucleoside-diphosphate reductase alpha chain: SAOV_0767; ribonucleoside-diphosphate reductase beta chain: nrdF.
4. dGDP <=> dGTP. ATP + dGDP <=> ADP + dGTP (R01857, EC 2.7.4.6). Catalysed by nucleoside-diphosphate kinase: SAOV_1475.
5. New starting compound: CDP => dCDP. dCDP + Thioredoxin disulfide + H2O <=> Thioredoxin + CDP (R02024, EC 1.17.4.1). Catalysed by ribonucleoside-diphosphate reductase alpha chain: SAOV_0767; ribonucleoside-diphosphate reductase beta chain: nrdF.
6. dCDP => dCTP. ATP + dCDP <=> ADP + dCTP (R02326, EC 2.7.4.6). Catalysed by nucleoside-diphosphate kinase: SAOV_1475.
7. New starting compound: UDP => dUDP. dUDP + Thioredoxin disulfide + H2O <=> Thioredoxin + UDP (R02018, EC 1.17.4.1). Catalysed by ribonucleoside-diphosphate reductase alpha chain: SAOV_0767; ribonucleoside-diphosphate reductase beta chain: nrdF.
8. dUDP => dUTP. ATP + dUDP <=> ADP + dUTP (R02331, EC 2.7.4.6). Catalysed by nucleoside-diphosphate kinase: SAOV_1475.

[De novo purine biosynthesis, PRPP + glutamine => IMP (module M00048, partly present)]
1. 5-Phospho-alpha-D-ribose 1-diphosphate + L-Glutamine => 5-Phosphoribosylamine. 5-Phosphoribosylamine + Diphosphate + L-Glutamate <=> L-Glutamine + 5-Phospho-alpha-D-ribose 1-diphosphate + H2O (R01072, EC 2.4.2.14). Catalysed by amidophosphoribosyltransferase: SAOV_1015.
2. 5-Phosphoribosylamine => 5'-Phosphoribosylglycinamide. ATP + 5-Phosphoribosylamine + Glycine <=> ADP + Orthophosphate + 5'-Phosphoribosylglycinamide (R04144, EC 6.3.4.13). Catalysed by phosphoribosylamine---glycine ligase: SAOV_1019.
3. 5'-Phosphoribosylglycinamide => 5'-Phosphoribosyl-N-formylglycinamide. 10-Formyltetrahydrofolate + 5'-Phosphoribosylglycinamide <=> Tetrahydrofolate + 5'-Phosphoribosyl-N-formylglycinamide (R04325, EC 2.1.2.2). Catalysed by phosphoribosylglycinamide formyltransferase 1: SAOV_1017.
4. 5'-Phosphoribosyl-N-formylglycinamide => 2-(Formamido)-N1-(5'-phosphoribosyl)acetamidine. ATP + 5'-Phosphoribosyl-N-formylglycinamide + L-Glutamine + H2O <=> ADP + Orthophosphate + 2-(Formamido)-N1-(5'-phosphoribosyl)acetamidine + L-Glutamate (R04463, EC 6.3.5.3). Catalysed by phosphoribosylformylglycinamidine synthase subunit PurS: SAOV_1012; phosphoribosylformylglycinamidine synthase subunit PurQ / glutaminase: SAOV_1013; phosphoribosylformylglycinamidine synthase subunit PurL: SAOV_1014.
5. 2-(Formamido)-N1-(5'-phosphoribosyl)acetamidine => Aminoimidazole ribotide. ATP + 2-(Formamido)-N1-(5'-phosphoribosyl)acetamidine <=> ADP + Orthophosphate + Aminoimidazole ribotide (R04208, EC 6.3.3.1). Catalysed by phosphoribosylformylglycinamidine cyclo-ligase: SAOV_1016.
6. Aminoimidazole ribotide => 5-Carboxyamino-1-(5-phospho-D-ribosyl)imidazole. ATP + Aminoimidazole ribotide + HCO3- <=> ADP + Orthophosphate + 5-Carboxyamino-1-(5-phospho-D-ribosyl)imidazole (R07404, EC 6.3.4.18). Catalysed by 5-(carboxyamino)imidazole ribonucleotide synthase: SAOV_1011.
7. 5-Carboxyamino-1-(5-phospho-D-ribosyl)imidazole <=> 1-(5-Phospho-D-ribosyl)-5-amino-4-imidazolecarboxylate (R07405, EC 5.4.99.18). Catalysed by 5-(carboxyamino)imidazole ribonucleotide mutase: SAOV_1010.
8. 1-(5-Phospho-D-ribosyl)-5-amino-4-imidazolecarboxylate <=> 1-(5'-Phosphoribosyl)-5-amino-4-(N-succinocarboxamide)-imidazole. Reaction R04591. No gene is listed for this step.
9. 1-(5'-Phosphoribosyl)-5-amino-4-(N-succinocarboxamide)-imidazole <=> 1-(5'-Phosphoribosyl)-5-amino-4-imidazolecarboxamide. 1-(5'-Phosphoribosyl)-5-amino-4-(N-succinocarboxamide)-imidazole <=> Fumarate + 1-(5'-Phosphoribosyl)-5-amino-4-imidazolecarboxamide (R04559, EC 4.3.2.2). Catalysed by adenylosuccinate lyase: purB.
10. 1-(5'-Phosphoribosyl)-5-amino-4-imidazolecarboxamide => 1-(5'-Phosphoribosyl)-5-formamido-4-imidazolecarboxamide. 10-Formyltetrahydrofolate + 1-(5'-Phosphoribosyl)-5-amino-4-imidazolecarboxamide <=> Tetrahydrofolate + 1-(5'-Phosphoribosyl)-5-formamido-4-imidazolecarboxamide (R04560, EC 2.1.2.3). Catalysed by phosphoribosylaminoimidazolecarboxamide formyltransferase / IMP cyclohydrolase: SAOV_1018.
11. 1-(5'-Phosphoribosyl)-5-formamido-4-imidazolecarboxamide <=> IMP. IMP + H2O <=> 1-(5'-Phosphoribosyl)-5-formamido-4-imidazolecarboxamide (R01127, EC 3.5.4.10). Catalysed by phosphoribosylaminoimidazolecarboxamide formyltransferase / IMP cyclohydrolase: SAOV_1018.

[Further reactions]
Adenosine => Inosine. Adenosine + H2O <=> Inosine + Ammonia (R01560, EC 3.5.4.4). Catalysed by purine-nucleoside/S-methyl-5'-thioadenosine phosphorylase / adenosine deaminase: SAOV_1188.
Inosine <=> Hypoxanthine. Inosine + Orthophosphate <=> Hypoxanthine + alpha-D-Ribose 1-phosphate (R01863, EC 2.4.2.1). Catalysed by purine-nucleoside phosphorylase: deoD1 (SAOV_0083), SAOV_2178; purine-nucleoside/S-methyl-5'-thioadenosine phosphorylase / adenosine deaminase: SAOV_1188.
Guanosine <=> Guanine. Guanosine + Orthophosphate <=> Guanine + alpha-D-Ribose 1-phosphate (R02147, EC 2.4.2.1). Catalysed by purine-nucleoside phosphorylase: deoD1, SAOV_2178; purine-nucleoside/S-methyl-5'-thioadenosine phosphorylase / adenosine deaminase: SAOV_1188.
D-Ribose 5-phosphate => 5-Phospho-alpha-D-ribose 1-diphosphate. ATP + D-Ribose 5-phosphate <=> AMP + 5-Phospho-alpha-D-ribose 1-diphosphate (R01049, EC 2.7.6.1). Catalysed by ribose-phosphate pyrophosphokinase: SAOV_0522.
1-(5'-Phosphoribosyl)-5-amino-4-imidazolecarboxamide <=> 5-Amino-4-imidazolecarboxyamide. 1-(5'-Phosphoribosyl)-5-amino-4-imidazolecarboxamide + Diphosphate <=> 5-Amino-4-imidazolecarboxyamide + 5-Phospho-alpha-D-ribose 1-diphosphate (R04378, EC 2.4.2.7). Catalysed by adenine phosphoribosyltransferase: apt (SAOV_1632).
Hypoxanthine => IMP. IMP + Diphosphate <=> Hypoxanthine + 5-Phospho-alpha-D-ribose 1-diphosphate (R01132, EC 2.4.2.8). Catalysed by hypoxanthine phosphoribosyltransferase: SAOV_0532.
Adenine <=> Deoxyadenosine. Deoxyadenosine + Orthophosphate <=> Adenine + 2-Deoxy-D-ribose 1-phosphate (R02557, EC 2.4.2.1). Catalysed by purine-nucleoside phosphorylase: deoD1, SAOV_2178.
Deoxyadenosine => dAMP. ATP + Deoxyadenosine <=> ADP + dAMP (R02089, EC 2.7.1.76). Catalysed by deoxyadenosine/deoxycytidine kinase: SAOV_0591c.
dAMP <=> dADP. ATP + dAMP <=> ADP + dADP (R01547, EC 2.7.4.3). Catalysed by adenylate kinase: SAOV_2266c.
Deoxyinosine <=> Hypoxanthine. Deoxyinosine + Orthophosphate <=> Hypoxanthine + 2-Deoxy-D-ribose 1-phosphate (R02748, EC 2.4.2.1). Catalysed by purine-nucleoside phosphorylase: deoD1, SAOV_2178.
AMP <=> Adenine. AMP + Diphosphate <=> Adenine + 5-Phospho-alpha-D-ribose 1-diphosphate (R00190, EC 2.4.2.7). Catalysed by adenine phosphoribosyltransferase: apt.
Adenosine <=> Adenine. Adenosine + Orthophosphate <=> Adenine + alpha-D-Ribose 1-phosphate (R01561, EC 2.4.2.1). Catalysed by purine-nucleoside phosphorylase: deoD1, SAOV_2178; purine-nucleoside/S-methyl-5'-thioadenosine phosphorylase / adenosine deaminase: SAOV_1188.
Xanthine => Xanthosine 5'-phosphate. Xanthosine 5'-phosphate + Diphosphate <=> Xanthine + 5-Phospho-alpha-D-ribose 1-diphosphate (R02142, EC 2.4.2.22, 2.4.2.8). Catalysed by hypoxanthine phosphoribosyltransferase: SAOV_0532; xanthine phosphoribosyltransferase: xpt (SAOV_0410).
Xanthosine <=> Xanthine. Xanthosine + Orthophosphate <=> Xanthine + alpha-D-Ribose 1-phosphate (R02297, EC 2.4.2.1). Catalysed by purine-nucleoside phosphorylase: deoD1, SAOV_2178.
Urea => HCO3- + Ammonia. Urea + 2 H2O <=> HCO3- + 2 Ammonia (R13420, EC 3.5.1.5). Catalysed by urease subunit alpha: SAOV_2329; urease subunit beta: SAOV_2328; urease subunit gamma: SAOV_2327.
Carbamoyl phosphate => HCO3- + Ammonia. ATP + Ammonia + HCO3- <=> ADP + Carbamoyl phosphate + H2O (R00150, EC 2.7.2.2). Catalysed by carbamate kinase: SAOV_1168, SAOV_2681c.
P1,P4-Bis(5'-adenosyl)tetraphosphate => ADP. P1,P4-Bis(5'-adenosyl)tetraphosphate + H2O <=> 2 ADP (R00125, EC 3.6.1.41). Catalysed by bis(5'-nucleosyl)-tetraphosphatase (symmetrical): SAOV_1592.
ATP => dATP. ATP + Formate <=> dATP + CO2 + H2O (R11634, EC 1.1.98.6). Catalysed by ribonucleoside-triphosphate reductase (formate): SAOV_2663c.
GMP => IMP. IMP + Ammonia + NADP+ <=> GMP + NADPH + H+ (R01134, EC 1.7.1.7). Catalysed by GMP reductase: SAOV_1350.
Guanine => GMP. GMP + Diphosphate <=> Guanine + 5-Phospho-alpha-D-ribose 1-diphosphate (R01229, EC 2.4.2.22, 2.4.2.8). Catalysed by hypoxanthine phosphoribosyltransferase: SAOV_0532; xanthine phosphoribosyltransferase: xpt.
dGTP => dGMP. dGTP + H2O <=> dGMP + Diphosphate (R01855, EC 3.6.1.-). Catalysed by XTP/dITP diphosphohydrolase: SAOV_1148.
Deoxyguanosine <=> dGMP. ATP + Deoxyguanosine <=> ADP + dGMP (R01967, EC 2.7.1.113). Catalysed by deoxyguanosine kinase: SAOV_0592c.
dGMP <=> dGDP. ATP + dGMP <=> ADP + dGDP (R02090, EC 2.7.4.8). Catalysed by guanylate kinase: gmk.
N6-Succino-2-amino-2'-deoxyadenylate => dZMP. N6-Succino-2-amino-2'-deoxyadenylate <=> dZMP + Fumarate (R12851, EC 4.3.2.2). Catalysed by adenylosuccinate lyase: purB.
dZMP => dZDP. dZMP + ATP <=> dZDP + ADP (R12852, EC 2.7.4.8). Catalysed by guanylate kinase: gmk.
dZDP => dZTP. dZDP + ATP <=> dZTP + ADP (R12853, EC 2.7.4.6). Catalysed by nucleoside-diphosphate kinase: SAOV_1475.
Deoxyguanosine <=> Guanine. Deoxyguanosine + Orthophosphate <=> Guanine + 2-Deoxy-D-ribose 1-phosphate (R01969, EC 2.4.2.1). Catalysed by purine-nucleoside phosphorylase: deoD1, SAOV_2178.
GTP => Guanosine 3'-diphosphate 5'-triphosphate. ATP + GTP <=> AMP + Guanosine 3'-diphosphate 5'-triphosphate (R00429, EC 2.7.6.5). Catalysed by GTP diphosphokinase / guanosine-3',5'-bis(diphosphate) 3'-diphosphatase: relA (SAOV_1631); GTP pyrophosphokinase: SAOV_0951, SAOV_2550c.
Guanosine 3',5'-bis(diphosphate) <=> GDP. Guanosine 3',5'-bis(diphosphate) + H2O <=> GDP + Diphosphate (R00336, EC 3.1.7.2). Catalysed by GTP diphosphokinase / guanosine-3',5'-bis(diphosphate) 3'-diphosphatase: relA.
GTP => dGTP. GTP + Formate <=> dGTP + CO2 + H2O (R11633, EC 1.1.98.6). Catalysed by ribonucleoside-triphosphate reductase (formate): SAOV_2663c.
IDP <=> ITP. ATP + IDP <=> ADP + ITP (R00722, EC 2.7.4.6). Catalysed by nucleoside-diphosphate kinase: SAOV_1475.
ITP => IMP. ITP + H2O <=> IMP + Diphosphate (R00720, EC 3.6.1.66). Catalysed by XTP/dITP diphosphohydrolase: SAOV_1148.
ADP-ribose => D-Ribose 5-phosphate. ADP-ribose + H2O <=> AMP + D-Ribose 5-phosphate (R01054, EC 3.6.1.13, 3.6.1.-). Catalysed by ADP-ribose diphosphatase: SAOV_1501.
alpha-D-Ribose 1-phosphate <=> D-Ribose 5-phosphate (R01057, EC 5.4.2.2, 5.4.2.7). Catalysed by phosphoglucomutase: SAOV_2537; phosphopentomutase: deoB (SAOV_0086).
XTP => Xanthosine 5'-phosphate. XTP + H2O <=> Xanthosine 5'-phosphate + Diphosphate (R02720, EC 3.6.1.66). Catalysed by XTP/dITP diphosphohydrolase: SAOV_1148.
dIDP <=> dITP. ATP + dIDP <=> ADP + dITP (R03530, EC 2.7.4.6). Catalysed by nucleoside-diphosphate kinase: SAOV_1475.
dITP => 2'-Deoxyinosine 5'-phosphate. dITP + H2O <=> 2'-Deoxyinosine 5'-phosphate + Diphosphate (R03531, EC 3.6.1.66). Catalysed by XTP/dITP diphosphohydrolase: SAOV_1148.
2',3'-Cyclic AMP => 3'-AMP. 2',3'-Cyclic AMP + H2O <=> 3'-AMP (R03537, EC 3.1.4.16). Catalysed by 2',3'-cyclic-nucleotide 2'-phosphodiesterase / 3'-nucleotidase: SAOV_0092; 2',3'-cyclic-nucleotide 2'-phosphodiesterase: SAOV_1290.
3'-AMP => Adenosine. 3'-AMP + H2O <=> Adenosine + Orthophosphate (R01562, EC 3.1.3.6). Catalysed by 2',3'-cyclic-nucleotide 2'-phosphodiesterase / 3'-nucleotidase: SAOV_0092.
2',3'-Cyclic GMP => Guanosine 3'-phosphate. 2',3'-Cyclic GMP + H2O <=> Guanosine 3'-phosphate (R05135, EC 3.1.4.16). Catalysed by 2',3'-cyclic-nucleotide 2'-phosphodiesterase / 3'-nucleotidase: SAOV_0092; 2',3'-cyclic-nucleotide 2'-phosphodiesterase: SAOV_1290.
Guanosine 3'-phosphate => Guanosine. Guanosine 3'-phosphate + H2O <=> Guanosine + Orthophosphate (R02148, EC 3.1.3.6). Catalysed by 2',3'-cyclic-nucleotide 2'-phosphodiesterase / 3'-nucleotidase: SAOV_0092.

[Modules complete in this genome]
Adenine ribonucleotide biosynthesis, IMP => ADP,ATP (M00049)
Guanine ribonucleotide biosynthesis, IMP => GDP,GTP (M00050)
Deoxyribonucleotide biosynthesis, ADP/GDP/CDP/UDP => dATP/dGTP/dCTP/dUTP (M00053)
PRPP biosynthesis, ribose-5P => PRPP (M00005)
